AGORA2 Bacteroides xylanolyticus DSM 3808: Nucleotide interconversion
Organism: Bacteroides xylanolyticus DSM 3808
54 reactions and 42 genes.

1. 2,3-Cyclic UMP 3-nucleotidohydrolase, EC 3.1.4.16
   2,3-cyclic UMP(1-) + H2O -> 3-UMP(2-) + H+  (cytosol)
   Genes: BXY41_RS15735
   MetaNetX MNXR34

2. 2,3-Cyclic CMP 3-nucleotidohydrolase, EC 3.1.4.16
   2,3-Cyclic CMP + H2O -> 3-cmp + H+  (cytosol)
   Genes: BXY41_RS15735
   MetaNetX MNXR35

3. 2,3-Cyclic AMP 3-nucleotidohydrolase, EC 3.1.4.16
   2,3-Cyclic AMP + H2O -> 3-AMP(2-) + H+  (cytosol)
   Genes: BXY41_RS15735
   MetaNetX MNXR36

4. 2,3-Cyclic GMP 3-nucleotidohydrolase, EC 3.1.4.16
   2,3-Cyclic GMP + H2O -> 3-GMP + H+  (cytosol)
   Genes: BXY41_RS15735
   MetaNetX MNXR37

5. Adenylate Kinase, EC 2.7.4.3
   AMP + ATP <-> 2 ADP  (cytosol)
   Genes: BXY41_RS24140
   Rhea 12976; KEGG R00127; MetaNetX MNXR95450

6. Adenylate Cyclase, EC 4.6.1.1
   ATP -> 3,5-cyclic AMP(1-) + Diphosphate  (cytosol)
   Genes: BXY41_RS11305 or BXY41_RS11305
   Rhea 15392; KEGG R00089; MetaNetX MNXR95444

7. ADPribose Diphosphatase, EC 3.6.1.13
   ADPribose + H2O -> AMP + 2 H+ + alpha-D-Ribose 5-phosphate  (cytosol)
   Genes: BXY41_RS20965
   MetaNetX MNXR95480

8. Adenylosuccinate Synthase, EC 6.3.4.4
   L-aspartate + GTP + IMP -> N6-(1,2-Dicarboxyethyl)-AMP + GDP + 2 H+ + phosphate  (cytosol)
   Genes: BXY41_RS22060
   Rhea 15756; KEGG R01135; MetaNetX MNXR95495

9. 3, 5-Bisphosphate Nucleotidase, EC 3.1.3.7, 3.1.3.97
   H2O + adenosine 3,5-bismonophosphate(4-) -> AMP + phosphate  (cytosol)
   Rhea 10043; KEGG R00188; MetaNetX MNXR96321

10. ATPcytidine 5-Phosphotransferase, EC 2.7.1.213, 2.7.1.48
   ATP + Cytidine -> ADP + CMP + H+  (cytosol)
   Genes: BXY41_RS07410 or BXY41_RS14535
   Rhea 24677; KEGG R00513; MetaNetX MNXR97041

11. cytidine kinase (GTP), EC 2.7.1.213, 2.7.1.48
   Cytidine + GTP -> CMP + GDP + H+  (cytosol)
   Genes: BXY41_RS07410 or BXY41_RS14535
   Rhea 28165; KEGG R00517; MetaNetX MNXR97042

12. ITPcytidine 5-phosphotransferase, EC 2.7.4.14
   Cytidine + ITP(3-) -> CMP + H+ + IDP(3-)  (cytosol)
   Genes: BXY41_RS10840 or BXY41_RS09345 or BXY41_RS25680 or BXY41_RS09430 or BXY41_RS13750 or BXY41_RS22790 or BXY41_RS04530 or BXY41_RS12800
   MetaNetX MNXR73711

13. Cytidylate Kinase (CMP), EC 2.7.4.14, 2.7.4.25
   ATP + CMP <-> ADP + CDP  (cytosol)
   Genes: BXY41_RS09345 or BXY41_RS10840 or BXY41_RS09430 or BXY41_RS25680 or BXY41_RS12800 or BXY41_RS04530 or BXY41_RS13750 or BXY41_RS22790
   Rhea 11603; KEGG R00512; MetaNetX MNXR97047

14. Ribonucleoside-Diphosphate Reductase (CDP), EC 1.17.4.1
   CDP + Reduced thioredoxin -> dCDP + H2O + Oxidized thioredoxin  (cytosol)
   Genes: BXY41_RS05830 or BXY41_RS05825
   KEGG R02024; MetaNetX MNXR104064

15. Cytidylate Kinase (dCMP), EC 2.7.4.13, 2.7.4.14, 2.7.4.25
   ATP + dCMP <-> ADP + dCDP  (cytosol)
   Genes: BXY41_RS25680 or BXY41_RS09430 or BXY41_RS10840 or BXY41_RS09345 or BXY41_RS22790 or BXY41_RS13750 or BXY41_RS12800 or BXY41_RS04530
   Rhea 25097; KEGG R01665; MetaNetX MNXR97053

16. Deoxyguanylate Kinase (dGMP:ATP), EC 2.7.4.12, 2.7.4.13, 2.7.4.8
   ATP + dGMP <-> ADP + dGDP  (cytosol)
   Genes: BXY41_RS07340 or BXY41_RS24970
   Rhea 12700; KEGG R02090; MetaNetX MNXR97320

17. Deoxyuridine Kinase (ATP:Deoxyuridine), EC 2.7.1.145, 2.7.1.21
   ATP + Deoxyuridine -> ADP + dUMP + H+  (cytosol)
   Genes: BXY41_RS14950
   Rhea 28209; KEGG R02099; MetaNetX MNXR97817

18. Deoxyuridine Phosphorylase, EC 2.4.2.1, 2.4.2.2, 2.4.2.3, 2.4.2.4
   Deoxyuridine + phosphate <-> 2-Deoxy-D-ribose 1-phosphate + uracil  (cytosol)
   Genes: BXY41_RS18065 or BXY41_RS11720
   Rhea 22827; KEGG R02484; MetaNetX MNXR97818

19. IMP Dehydrogenase, EC 1.1.1.205
   H2O + IMP + NAD+ -> H+ + NADH + Xanthosine 5-phosphate  (cytosol)
   Genes: BXY41_RS08325 or BXY41_RS00360 or BXY41_RS09140
   Rhea 11711; KEGG R01130; MetaNetX MNXR100830

20. GMP Synthase, EC 6.3.5.2
   ATP + L-glutamine + H2O + Xanthosine 5-phosphate -> AMP + L-glutamate + GMP + 2 H+ + Diphosphate  (cytosol)
   Genes: BXY41_RS05660
   Rhea 11683; KEGG R01231; MetaNetX MNXR100384

21. Guanylate Kinase (GMP:ATP), EC 2.7.4.8
   ATP + GMP <-> ADP + GDP  (cytosol)
   Genes: BXY41_RS24970 or BXY41_RS07340
   Rhea 20783; KEGG R00332; MetaNetX MNXR100144

22. guanylate kinase (GMPdATP), EC 2.7.4.8
   dATP + GMP <-> dADP + GDP  (cytosol)
   Genes: BXY41_RS24970 or BXY41_RS07340
   MetaNetX MNXR69139

23. ATP:AMP Phosphotransferase Ec:2.7.4.11
   ATP + dAMP(2-) <-> ADP + dADP  (cytosol)
   Genes: BXY41_RS24140
   MetaNetX MNXR68634

24. 5-Nucleotidase (GMP), EC 3.1.3.5
   GMP + H2O -> Guanosine + phosphate  (cytosol)
   Genes: BXY41_RS26305 or BXY41_RS20850
   Rhea 27717; KEGG R01227; MetaNetX MNXR100381

25. Guanosine ribohydrolase, EC 3.2.2.1
   Guanosine + H2O -> Guanine + D-ribose  (cytosol)
   Genes: BXY41_RS16540
   MetaNetX MNXR69180

26. 5-Nucleotidase (XMP), EC 3.1.3.5
   H2O + Xanthosine 5-phosphate -> phosphate + xanthosine  (cytosol)
   Genes: BXY41_RS20850 or BXY41_RS26305
   Rhea 28533; KEGG R02719; MetaNetX MNXR102029

27. Purine-Nucleoside Phosphorylase (Xanthosine), EC 2.4.2.-, 2.4.2.1
   phosphate + xanthosine <-> alpha-D-Ribose 1-phosphate + Xanthine  (cytosol)
   Genes: BXY41_RS18065
   Rhea 27641; KEGG R02297; MetaNetX MNXR103349

28. Purine-Nucleoside Phosphorylase (Adenosine), EC 2.4.2.1
   Adenosine + phosphate <-> Adenine + alpha-D-Ribose 1-phosphate  (cytosol)
   Genes: BXY41_RS18065
   Rhea 27645; KEGG R01561; MetaNetX MNXR103343

29. adenine deaminase, EC 3.5.4.2
   Adenine + H2O + H+ -> Hypoxanthine + Ammonium  (cytosol)
   Genes: BXY41_RS05065 or BXY41_RS18060
   Rhea 23691; KEGG R01244; MetaNetX MNXR95443

30. hypoxanthine dehydrogenase, EC 1.17.1.4
   H2O + Hypoxanthine + NAD+ -> H+ + NADH + Xanthine  (cytosol)
   Genes: (BXY41_RS02235 or BXY41_RS09035) or BXY41_RS02230 or (BXY41_RS02230 or BXY41_RS09035)
   Rhea 24673; KEGG R01768; MetaNetX MNXR100747

31. Xanthosine hydrolase, EC 3.2.2.8
   H2O + xanthosine -> D-ribose + Xanthine  (cytosol)
   Genes: BXY41_RS16540
   MetaNetX MNXR70077

32. Inosine hydrolase, EC 3.2.2.8
   H2O + Inosine -> Hypoxanthine + D-ribose  (cytosol)
   Genes: BXY41_RS16540
   MetaNetX MNXR69281

33. Nucleoside-Diphosphate Kinase (ATP:GDP), EC 2.7.4.6
   ATP + GDP <-> ADP + GTP  (cytosol)
   Rhea 27689; KEGG R00330; MetaNetX MNXR96119

34. Nucleoside-Diphosphate Kinase (ATP:UDP), EC 2.7.4.6
   ATP + UDP <-> ADP + UTP  (cytosol)
   Rhea 25101; KEGG R00156; MetaNetX MNXR101935

35. CTP Synthase (NH3), EC 6.3.4.2
   ATP + Ammonium + UTP -> ADP + CTP + 2 H+ + phosphate  (cytosol)
   Genes: BXY41_RS05605
   Rhea 16600; KEGG R00571; MetaNetX MNXR96944

36. ribonucleoside-triphosphate reductase (CTP), EC 1.17.4.2
   CTP + Reduced thioredoxin -> dCTP + H2O + Oxidized thioredoxin  (cytosol)
   Genes: BXY41_RS23735 or BXY41_RS08215 or BXY41_RS18765
   KEGG R02022; MetaNetX MNXR104076

37. UTPcytidine 5-phosphotransferase, EC 2.7.1.48
   Cytidine + UTP -> CMP + H+ + UDP  (cytosol)
   Genes: BXY41_RS07410 or BXY41_RS14535
   MetaNetX MNXR73672

38. ribonucleoside-triphosphate reductase (UTP), EC 1.17.4.2
   Reduced thioredoxin + UTP -> dUTP + H2O + Oxidized thioredoxin  (cytosol)
   Genes: BXY41_RS23735 or BXY41_RS18765 or BXY41_RS08215
   KEGG R02023; MetaNetX MNXR104079

39. 5-Nucleotidase (dAMP), EC 3.1.3.5, 3.1.3.89
   dAMP(2-) + H2O -> 2-deoxyadenosine + phosphate  (cytosol)
   Genes: BXY41_RS20850 or BXY41_RS26305
   Rhea 29374; KEGG R02088; MetaNetX MNXR102036

40. Deoxyadenosine Deaminase, EC 3.5.4.4
   2-deoxyadenosine + H2O + H+ -> Deoxyinosine + Ammonium  (cytosol)
   Genes: BXY41_RS20880
   Rhea 28193; KEGG R02556; MetaNetX MNXR97076

41. 5-Nucleotidase (AMP), EC 3.1.3.5
   AMP + H2O -> Adenosine + phosphate  (cytosol)
   Genes: BXY41_RS26305 or BXY41_RS20850
   Rhea 29378; KEGG R00183; MetaNetX MNXR102037

42. 5-Nucleotidase (dGMP), EC 3.1.3.5, 3.1.3.89
   dGMP + H2O -> Deoxyguanosine + phosphate  (cytosol)
   Genes: BXY41_RS20850 or BXY41_RS26305
   Rhea 29382; KEGG R01968; MetaNetX MNXR102038

43. Ribonucleoside-Diphosphate Reductase (ADP), EC 1.17.4.1
   ADP + Reduced thioredoxin -> dADP + H2O + Oxidized thioredoxin  (cytosol)
   Genes: BXY41_RS05830 or BXY41_RS05825
   KEGG R02017; MetaNetX MNXR104060

44. Ribonucleoside-Diphosphate Reductase (GDP), EC 1.17.4.1
   GDP + Reduced thioredoxin -> dGDP + H2O + Oxidized thioredoxin  (cytosol)
   Genes: BXY41_RS05830 or BXY41_RS05825
   KEGG R02019; MetaNetX MNXR104062

45. Ribonucleoside-Diphosphate Reductase (UDP), EC 1.17.4.1
   Reduced thioredoxin + UDP -> dUDP + H2O + Oxidized thioredoxin  (cytosol)
   Genes: BXY41_RS05830 or BXY41_RS05825
   KEGG R02018; MetaNetX MNXR104066

46. ribonucleoside-triphosphate reductase (ATP), EC 1.17.4.2
   ATP + Reduced thioredoxin -> dATP + H2O + Oxidized thioredoxin  (cytosol)
   Genes: BXY41_RS08215 or BXY41_RS23735 or BXY41_RS18765
   KEGG R02014; MetaNetX MNXR104070

47. ribonucleoside-triphosphate reductase (GTP), EC 1.17.4.2
   GTP + Reduced thioredoxin -> dGTP + H2O + Oxidized thioredoxin  (cytosol)
   Genes: BXY41_RS23735 or BXY41_RS18765 or BXY41_RS08215
   KEGG R02020; MetaNetX MNXR104073

48. Nucleoside triphosphate tripolyhydrolase, EC 3.1.5.1
   dGTP + H2O -> Deoxyguanosine + triphosphate(5-)  (cytosol)
   Genes: BXY41_RS14560
   MetaNetX MNXR69563

49. adenylate kinase (Inorganic triphosphate), EC 2.7.4.3
   AMP + triphosphate(5-) <-> ADP + Diphosphate  (cytosol)
   Genes: BXY41_RS24140
   MetaNetX MNXR480

50. Sulfate Adenylyltransferase, EC 2.7.7.4
   ATP + H+ + sulfate -> 5-adenylyl sulfate(2-) + Diphosphate  (cytosol)
   Genes: BXY41_RS19485 or BXY41_RS19480
   KEGG R00529; MetaNetX MNXR104240

51. Thymidine Kinase (ATP:Thymidine), EC 2.7.1.145, 2.7.1.21
   ATP + Thymidine -> ADP + dTMP + H+  (cytosol)
   Genes: BXY41_RS14950
   KEGG R01567; MetaNetX MNXR104885

52. DTMP Kinase, EC 2.7.4.12, 2.7.4.13, 2.7.4.9
   ATP + dTMP -> ADP + dTDP  (cytosol)
   Rhea 13520; KEGG R02094; MetaNetX MNXR97804

53. Nucleoside-Diphosphate Kinase (ATP:dTDP), EC 2.7.4.6
   ATP + dTDP <-> ADP + dTTP  (cytosol)
   Rhea 27685; KEGG R02093; MetaNetX MNXR101937

54. UMP Kinase, EC 2.7.4.14, 2.7.4.22, 2.7.4.4
   ATP + UMP <-> ADP + UDP  (cytosol)
   KEGG R00158; MetaNetX MNXR105118